filtered-Reactions.tbl (DriesClose/Validation-PaRMMoSaHN): acetaldehyde biosynthesis I
Organism: an organism or community that the file does not name
17 reactions and 5 genes.

1. Ethanol:NAD+ oxidoreductase (rxn00543_c0), EC 1.1.1.1
   NAD + Ethanol <=> H+ + NADH + Acetaldehyde  (cytosol)
   Genes: MAHDIM_12250

2. Glycerol:NAD+ oxidoreductase (rxn00763_c0), EC 1.1.1.1
   NAD + Glycerol <=> H+ + NADH + D-Glyceraldehyde  (cytosol)
   Genes: MAHDIM_01965 or MAHDIM_02315 or MAHDIM_07010 or MAHDIM_10890 or MAHDIM_12250

3. Retinol:NAD+ oxidoreductase (rxn01530_c0), EC 1.1.1.1
   NAD + Retinol <=> H+ + NADH + Retinal  (cytosol)
   Genes: MAHDIM_12250

4. Propane-1,3-diol:NAD+ 1-oxidoreductase (rxn01710_c0), EC 1.1.1.1
   H+ + NADH + Propanal <=> NAD + Optal  (cytosol)
   Genes: MAHDIM_12250

5. Phenylethylalcohol:NAD+ oxidoreductase (rxn01902_c0), EC 1.1.1.1
   NAD + 2-phenylethanol <=> H+ + NADH + alpha-Tolualdehyde  (cytosol)
   Genes: MAHDIM_12250

6. 4-Hydroxyphenylethanol:NAD+ oxidoreductase (rxn02996_c0), EC 1.1.1.1
   NAD + Tyrosol <=> H+ + NADH + 4-Hydroxyphenylacetaldehyde  (cytosol)
   Genes: MAHDIM_12250

7. rxn03282 (rxn03282_c0), EC 1.1.1.1
   NAD + 5beta-Cholestane-3alpha,7alpha,26-triol <=> H+ + NADH + 3alpha,7alpha-Dihydroxy-5beta-cholestan-26-al  (cytosol)
   Genes: MAHDIM_12250

8. 3,4-Dihydroxyphenylethyleneglycol:NAD+ oxidoreductase (rxn03333_c0), EC 1.1.1.1
   NAD + 3,4-Dihydroxyphenylethyleneglycol <=> H+ + NADH + 3,4-Dihydroxymandelaldehyde  (cytosol)
   Genes: MAHDIM_12250

9. 3-Methylbutanol:NAD(P) oxidoreductase (rxn03955_c0), EC 1.1.1.1
   NAD + Isoamyl alcohol <=> H+ + NADH + 3-Methylbutanal  (cytosol)
   Genes: MAHDIM_12250

10. 1-hydroxymethylnaphthalene:NAD+ oxidoreductase (rxn04726_c0), EC 1.1.1.1
   NAD + 1-Naphthalenemethanol <=> H+ + NADH + 1-Naphthaldehyde  (cytosol)
   Genes: MAHDIM_12250

11. (2-naphthyl)methanol:NAD+ oxidoreductase (rxn04736_c0), EC 1.1.1.1
   NAD + (2-Naphthyl)methanol <=> H+ + NADH + 2-Naphthaldehyde  (cytosol)
   Genes: MAHDIM_12250

12. Trichloroethanol:NAD+ oxidoreductase (rxn04908_c0), EC 1.1.1.1
   H+ + NADH + Chloral hydrate => H2O + NAD + Trichloroethanol  (cytosol)
   Genes: MAHDIM_12250

13. alcophosphamide:NAD+ oxidoreductase (rxn11809_c0), EC 1.1.1.1
   H+ + NADH + Aldophosphamide <=> NAD + Alcophosphamide  (cytosol)
   Genes: MAHDIM_12250

14. 2-phenyl-1,3-propanediol monocarbamate:NAD+ oxidoreductase (rxn11834_c0), EC 1.1.1.1
   NAD + 2-Phenyl-1,3-propanediol monocarbamate <=> H+ + NADH + 3-Carbamoyl-2-phenylpropionaldehyde  (cytosol)
   Genes: MAHDIM_12250

15. 4-hydroxy-5-phenyltetrahydro-1,3-oxazin-2-one:NAD+ oxidoreductase (rxn11838_c0), EC 1.1.1.1
   NAD + 4-Hydroxy-5-phenyltetrahydro-1,3-oxazin-2-one <=> H+ + NADH + 5-Phenyl-1,3-oxazinane-2,4-dione  (cytosol)
   Genes: MAHDIM_12250

16. trans-3-Chloro-2-propene-1-ol:NAD+ oxidoreductase (rxn14054_c0), EC 1.1.1.1
   NAD + trans-3-Chloro-2-propene-1-ol <=> H+ + NADH + 3-Chloroallyl aldehyde  (cytosol)
   Genes: MAHDIM_12250

17. cis-3-Chloro-2-propene-1-ol:NAD+ oxidoreductase (rxn14089_c0), EC 1.1.1.1
   NAD + cis-3-Chloro-2-propene-1-ol <=> H+ + NADH + cis-3-Chloroallyl aldehyde  (cytosol)
   Genes: MAHDIM_12250